Pseudomonas_E_iridis_S13_bc10__testmultiplegenomes_RAST_fbamodel_SEED_model (TheMEMOLab/SalmonMicrobialGenomeAtlas_SMGA): superpathway of chorismate metabolism
Organism: an organism or community that the file does not name
4 reactions and 6 genes.
The model file names no subsystems; reactions are grouped by the subsystem or pathway that their identifiers have in BiGG, VMH, KEGG or MetaCyc, so a group may be only a fragment of its pathway.

1. 5 demethylubiquinone 8 methyltransferase (rxn08353_c0), EC 2.1.1.64
   S-Adenosyl-L-methionine + 2-Octaprenyl-3-methyl-5-hydroxy-6-methoxy-1,4-benzoquinol <-> S-Adenosyl-homocysteine + H+ + Ubiquinol-8  (cytosol_0)
   Genes: Pseudomonas_E_iridis_S13_bc10__testmultiplegenomes.RAST.CDS.412

2. 2-Octaprenyl-6-methoxy-benzoquinol methylase (rxn09039_c0), EC 2.1.1.201
   S-Adenosyl-L-methionine + 2-Octaprenyl-6-methoxy-1,4-benzoquinol <-> S-Adenosyl-homocysteine + H+ + 2-Octaprenyl3-methyl-6-methoxy- 1,4-benzoquinol  (cytosol_0)
   Genes: Pseudomonas_E_iridis_S13_bc10__testmultiplegenomes.RAST.CDS.4091

3. GTP 7,8-8,9-dihydrolase (rxn00299_c0), EC 3.5.4.16
   H2O + GTP -> Formate + H+ + 7,8-Dihydroneopterin 3'-triphosphate  (cytosol_0)
   Genes: Pseudomonas_E_iridis_S13_bc10__testmultiplegenomes.RAST.CDS.4584 or (Pseudomonas_E_iridis_S13_bc10__testmultiplegenomes.RAST.CDS.2722 or Pseudomonas_E_iridis_S13_bc10__testmultiplegenomes.RAST.CDS.1410 or Pseudomonas_E_iridis_S13_bc10__testmultiplegenomes.RAST.CDS.3563)

4. 1,4-dihydroxy-2-naphthoate octaprenyltransferase (rxn08333_c0), EC 2.5.1.74
   Farnesylfarnesylgeraniol + 1-4-Dihydroxy-2-naphthoate -> CO2 + 2-Demethylmenaquinol 8 + PPi  (cytosol_0)
   Genes: unknown gene